One subsystem of NT5068 (franciscozorrilla/melanie_screen_GEMs), a genome-scale metabolic model of an organism or community that the file does not name: 9 reactions and 17 genes.
The model file names no subsystems; reactions are grouped by the subsystem or pathway that their identifiers have in BiGG, VMH, KEGG or MetaCyc, so a group may be only a fragment of its pathway.

1. D-serine dehydrogenase
   NADP+ + D-Serine ⇌ 2-Aminomalonate semialdehyde + H+ + NADPH  (cytosol)
   Genes: NZ_CP019962_1_2531

2. L-serine dehydrogenase, EC 1.1.1.276
   NADP+ + L-Serine ⇌ 2-Aminomalonate semialdehyde + H+ + NADPH  (cytosol)
   Genes: NZ_CP019962_1_2531

3. Glycerate kinase, EC 2.7.1.31
   ATP + (R)-Glycerate → D-Glycerate 2-phosphate + ADP + H+  (cytosol)
   Genes: NZ_CP019962_1_3602 or NZ_CP019962_1_3901

4. Phosphoglycerate dehydrogenase, EC 1.1.1.95
   3-Phospho-D-glycerate + NAD+ → 3-Phosphohydroxypyruvate + H+ + NADH  (cytosol)
   Genes: NZ_CP019962_1_2103 or NZ_CP019962_1_2154 or NZ_CP019962_1_253 or NZ_CP019962_1_60 or NZ_CP019962_1_903

5. Phosphoserine transaminase, EC 2.6.1.52
   3-Phosphohydroxypyruvate + L-Glutamate → 2-Oxoglutarate + O-Phospho-L-serine  (cytosol)
   Genes: NZ_CP019962_1_61

6. Phosphoserine phosphatase (L-serine), EC 3.1.3.3
   H2O + O-Phospho-L-serine → Phosphate + L-Serine  (cytosol)
   Genes: NZ_CP019962_1_3821

7. Glycine hydroxymethyltransferase, reversible, EC 2.1.2.1
   L-Serine + 5,6,7,8-Tetrahydrofolate ⇌ Glycine + H2O + 5,10-Methylenetetrahydrofolate  (cytosol)
   Genes: NZ_CP019962_1_2030 or NZ_CP019962_1_2408

8. L-serine deaminase, EC 4.3.1.19
   L-Serine → Ammonium + Pyruvate  (cytosol)
   Genes: NZ_CP019962_1_3501 or NZ_CP019962_1_927 or (NZ_CP019962_1_2090 and NZ_CP019962_1_2091)

9. D-serine deaminase, EC 4.3.1.18
   D-Serine → Ammonium + Pyruvate  (cytosol)
   Genes: NZ_CP019962_1_106

Subsystem: Glycine and Serine Metabolism